# Cardiolipin Biosynthesis CL(a-13:0/i-19:0/a-21:0/i-13:0) (SMP0047592, PW048498)

Organism: Homo sapiens
Category: Disease

## Description
Cardiolipin (CL) is an important component of the inner mitochondrial membrane where it constitutes about 20% of the total lipid composition. It is essential for the optimal function of numerous enzymes that are involved in mitochondrial energy metabolism. (Wikipedia) Cardiolipin biosynthesis occurs mainly in the mitochondria, but there also exists an alternative synthesis route for CDP-diacylglycerol that takes place in the endoplasmic reticulum. This second route may supplement this pathway. All membrane-localized enzymes are coloured dark green in the image. First, dihydroxyacetone phosphate (or glycerone phosphate) from glycolysis is used by the cytosolic enzyme glycerol-3-phosphate dehydrogenase [NAD(+)] to synthesize sn-glycerol 3-phosphate. Second, the mitochondrial outer membrane enzyme glycerol-3-phosphate acyltransferase esterifies an acyl-group to the sn-1 position of sn-glycerol 3-phosphate to form 1-acyl-sn-glycerol 3-phosphate (lysophosphatidic acid or LPA). Third, the enzyme 1-acyl-sn-glycerol-3-phosphate acyltransferase converts LPA into phosphatidic acid (PA or 1,2-diacyl-sn-glycerol 3-phosphate) by esterifying an acyl-group to the sn-2 position of the glycerol backbone. PA is then transferred to the inner mitochondrial membrane to continue cardiolipin synthesis. Fourth, magnesium-dependent phosphatidate cytidylyltransferase catalyzes the conversion of PA into CDP-diacylglycerol. Fifth, CDP-diacylglycerol--glycerol-3-phosphate 3-phosphatidyltransferase synthesizes phosphatidylglycerophosphate (PGP). Sixth, phosphatidylglycerophosphatase and protein-tyrosine phosphatase dephosphorylates PGP to form phosphatidylglycerol (PG). Last, cardiolipin synthase catalyzes the synthesis of cardiolipin by transferring a phosphatidyl group from a second CDP-diacylglycerol to PG. It requires a divalent metal cation cofactor. Newly synthesized cardiolipins undergo remodeling, a process carried out by the enzyme tafazzin. A mutated tafazzin gene disrupts this post-synthetic remodeling and causes Barth syndrome (BTHS), an X-linked human disease (PMID: 16973164). BTHS patients seem to lack acyl specificity and consequently, many potential cardiolipin species can exist (PMID: 16226238).

## Steps
1. NADH + Dihydroxyacetone phosphate + Hydrogen Ion => NAD + Glycerol 3-phosphate; enzyme: Glycerol-3-phosphate dehydrogenase [NAD(+)], cytoplasmic (GPD1)
2. Anteisotridecanoyl-CoA + Glycerol 3-phosphate => Coenzyme A + LPA(a-13:0/0:0); enzyme: Glycerol-3-phosphate acyltransferase 1, mitochondrial (GPAM)
3. LPA(a-13:0/0:0) + Isononadecanoyl-CoA => Coenzyme A + PA(a-13:0/i-19:0); enzyme: 1-acyl-sn-glycerol-3-phosphate acyltransferase epsilon (AGPAT5)
4. Cytidine triphosphate + PA(a-13:0/i-19:0) => CDP-DG(a-13:0/i-19:0) + Pyrophosphate; enzyme: Phosphatidate cytidylyltransferase 2 (CDS2); EC 2.7.7.41
5. CDP-DG(a-13:0/i-19:0) + Glycerol 3-phosphate => Cytidine monophosphate + PGP(a-13:0/i-19:0); enzyme: CDP-diacylglycerol--glycerol-3-phosphate 3-phosphatidyltransferase, mitochondrial (PGS1); EC 2.7.8.5
6. Water + PGP(a-13:0/i-19:0) => PG(a-13:0/i-19:0) + Phosphate; enzyme: Phosphatidylglycerophosphatase and protein-tyrosine phosphatase 1 (PTPMT1)
7. PG(a-13:0/i-19:0) + CDP-DG(a-21:0/i-13:0) => Cytidine monophosphate + CL(a-13:0/i-19:0/a-21:0/i-13:0); enzyme: Cardiolipin synthase (CRLS1)

## Linked pathways
Glycolysis via Dihydroxyacetone phosphate

## Proteins
Phosphatidate cytidylyltransferase 2 (CDS2, O95674); Cardiolipin synthase (CRLS1, Q9UJA2); CDP-diacylglycerol--glycerol-3-phosphate 3-phosphatidyltransferase, mitochondrial (PGS1, Q32NB8); Glycerol-3-phosphate acyltransferase 1, mitochondrial (GPAM, Q9HCL2); Glycerol-3-phosphate dehydrogenase [NAD(+)], cytoplasmic (GPD1, P21695); Phosphatidylglycerophosphatase and protein-tyrosine phosphatase 1 (PTPMT1, Q8WUK0); 1-acyl-sn-glycerol-3-phosphate acyltransferase epsilon (AGPAT5, Q9NUQ2)

## Metabolites
Anteisotridecanoyl-CoA; CDP-DG(a-13:0/i-19:0); CDP-DG(a-21:0/i-13:0); CL(a-13:0/i-19:0/a-21:0/i-13:0); Coenzyme A; Cytidine monophosphate; Cytidine triphosphate; Dihydroxyacetone phosphate; Glycerol 3-phosphate; Hydrogen Ion; Isononadecanoyl-CoA; LPA(a-13:0/0:0); NAD; NADH; PA(a-13:0/i-19:0); PG(a-13:0/i-19:0); PGP(a-13:0/i-19:0); Phosphate; Pyrophosphate; Water

## References
PMID 16678169, PMID 21173190, PMID 22409430, PMID 18238778, PMID 16460752, PMID 24549054, PMID 7772607, PMID 14702039, PMID 17974005